A KEGG organism pathway
Organism: Alteromonas mediterranea DE1 (Prokaryotes > Bacteria > other Gammaproteobacteria > Alteromonas)
The steps and any description are KEGG's general ones. This genome's genes are matched to them by orthology.

## Reactions
- L-Methionine => S-Adenosyl-L-methionine. Orthophosphate + Diphosphate + S-Adenosyl-L-methionine <=> ATP + L-Methionine + H2O (R00177, EC 2.5.1.6). Catalysed by S-adenosylmethionine synthetase: amad1_04060.
- cis-beta-D-Glucosyl-2-hydroxycinnamate => cis-2-Hydroxycinnamate. cis-beta-D-Glucosyl-2-hydroxycinnamate + H2O <=> cis-2-Hydroxycinnamate + D-Glucose (R04998, EC 3.2.1.21). Catalysed by beta-glucosidase: amad1_18980, amad1_19790; beta-glucosidase: amad1_18990.
- 3-Dehydroshikimate => 3,5-Dehydroshikimate. 3-Dehydroshikimate + NADP+ <=> 3,5-Dehydroshikimate + NADPH + H+ (R12885, EC 1.1.1.25). Catalysed by shikimate dehydrogenase: aroE (amad1_00150).

This pathway is Biosynthesis of various plant secondary metabolites - Alteromonas mediterranea DE1.
KEGG pathway amaa00999
Class: Metabolism > Biosynthesis of other secondary metabolites
